# Pentose and glucuronate interconversions - Shewanella baltica OS678
KEGG pathway sbt00040
Organism: Shewanella baltica OS678 (Prokaryotes > Bacteria > other Gammaproteobacteria > Shewanella)
Derived from the reference map by orthology, which does not show that the pathway is active here.
Class: Metabolism > Carbohydrate metabolism

Reactions
* UDP-glucose <=> UDP-glucuronate. UDP-glucose + H2O + 2 NAD+ <=> UDP-glucuronate + 2 NADH + 2 H+ (R00286, EC 1.1.1.22). Catalysed by UDPglucose 6-dehydrogenase: Sbal678_4497, Sbal678_3030, Sbal678_0604.
* D-Glucose 1-phosphate => UDP-glucose. UTP + D-Glucose 1-phosphate <=> Diphosphate + UDP-glucose (R00289, EC 2.7.7.9). Catalysed by UTP--glucose-1-phosphate uridylyltransferase: Sbal678_1550.
* D-Ribulose 5-phosphate <=> D-Xylulose 5-phosphate (R01529, EC 5.1.3.1). Catalysed by ribulose-phosphate 3-epimerase: Sbal678_4229.
